251226_iABA974_updated_ETC (AzizBenA/iABA974_SoF1_GEM): Lysine biosynthesis
Organism: an organism or community that the file does not name
5 reactions and 3 genes.
The model file names no subsystems; reactions are grouped by the subsystem or pathway that their identifiers have in BiGG, VMH, KEGG or MetaCyc, so a group may be only a fragment of its pathway.

1. E N-acetyl-L,L-diaminopimelate aminotransferase, EC 2.6.1.-
   L-Glutamate + N-Acetyl-L-2-amino-6-oxopimelate <=> 2-Oxoglutarate + N6-Acetyl-LL-2,6-diaminoheptanedioate  (cytosol)
   Genes: AAFOLC_05205

2. AACT
   Acetyl-CoA + 2-Oxoglutarate + H2O + 2 H+ <=> CoA + 2 Hydroxybutane 1 2 4 tricarboxylate C7H7O7  (cytosol)
   Genes: AAFOLC_06685

3. HCITI
   2 Hydroxybutane 1 2 4 tricarboxylate C7H7O7 <=> Homoisocitrate C7H7O7  (cytosol)

4. HICITD
   Homoisocitrate C7H7O7 + NAD+ <=> 2 Oxoadipate + CO2 + 3 H+ + NADH  (cytosol)
   Genes: AAFOLC_06685

5. Dihydrodipicolinate reductase (NADH) reversible, EC 1.3.1.26
   2,3-Dihydrodipicolinate + H+ + NADH => NAD+ + 2,3,4,5-Tetrahydrodipicolinate  (cytosol)
   Genes: AAFOLC_05785